2016_02_25_model (marichards/methanococcus): Purine Conversions
Organism: an organism or community that the file does not name
9 reactions and 6 genes.

1. ATP:inosine 5'-phosphotransferase, EC 2.7.1.73
   ATP + Inosine <=> ADP + IMP  (cytosol)
   Genes: mmp0418

2. IMP:NAD+ oxidoreductase, EC 1.1.1.205
   H2O + NAD + IMP <=> H+ + NADH + XMP  (cytosol)
   Genes: mmp0133

3. Xanthosine-5'-phosphate:L-glutamine amido-ligase (AMP-forming), EC 6.3.5.2
   H2O + ATP + L-Glutamine + XMP => H+ + PPi + L-Glutamate + AMP + GMP  (cytosol)
   Genes: mmp0894 and mmp1445

4. ATP:inosine 5'-phosphotransferase, EC 2.7.1.73
   ATP + Guanosine <=> ADP + GMP  (cytosol)
   Genes: mmp0418

5. guanylate kinase (GMP:dATP), EC 2.7.4.8
   dATP + GMP => dADP + GDP  (cytosol)

6. ATP:nucleoside-diphosphate phosphatransferase, EC 2.7.4.6
   ATP + dUDP <=> ADP + dUTP  (cytosol)
   Genes: mmp0283

7. adenylate kinase (Inorganic triphosphate), EC 2.7.4.3
   H+ + AMP + Triphosphate => ADP + PPi  (cytosol)

8. ATP:adenosine 5'-phosphotransferase, EC 2.7.1.20, 2.7.1.74
   ATP + Adenosine => ADP + AMP  (cytosol)
   Genes: mmp0418

9. ATP:AMP phosphotransferase, EC 2.7.4.3
   ATP + AMP => 2 ADP  (cytosol)
   Genes: mmp1031